Recon3_3 (opencobra/COBRA.papers): Sphingolipid metabolism
Organism: Homo sapiens
137 reactions and 129 genes.
The model file names no subsystems; reactions are grouped by the subsystem or pathway that their identifiers have in BiGG, VMH, KEGG or MetaCyc, so a group may be only a fragment of its pathway.

- Galactosyl Glucosyl Ceramide + Uridine-5'-Diphosphate-D-Galactose => H+ + Trihexosyl Ceramide + Uridine Diphosphate in the cytosol. Lactosylceramide 4-Alpha-Galactosyltransferase (EC 2.4.1.228), encoded by A4GALT. PMID 10748143. EC: 2.4.1.228 NJ
- Uridine-5'-Diphosphate-D-Galactose + D-Glucosyl-N-Acylsphingosine => H+ + Galactosyl Glucosyl Ceramide + Uridine Diphosphate in the Golgi apparatus. UDP-GlcNac:Betagal Beta-1, 3-N-Acetylglucosaminyltransferase 3, Golgi Apparatus, encoded by B3GNT3.
- Galactosyl Glucosyl Ceramide + Uridine-5'-Diphosphate-D-Galactose => H+ + Trihexosyl Ceramide + Uridine Diphosphate in the Golgi apparatus. Lactosylceramide 4-Alpha-Galactosyltransferase (EC 2.4.1.228), encoded by A4GALT. PMID 10747952, 10748143. EC: 2.4.1.228 NJ
- Trihexosyl Ceramide + Uridine-5'-Diphosphate-N-Acetyl-D-Galactosamine => H+ + Uridine Diphosphate + Globoside in the Golgi apparatus. Beta-1, 3-Galactosyltransferase 3 (EC 2.4.1.79), encoded by B3GALNT1 or B3GALNT1 or B3GALNT1 or B3GALNT1.
- Uridine-5'-Diphosphate-D-Galactose + Globoside => H+ + Uridine Diphosphate + Galactosylgloboside in the Golgi apparatus. Beta-1, 3-Galactosyltransferase 5 (EC 2.4.1.62), encoded by B3GALT5 or B3GALT5 or B3GALT5 or B3GALT5 or B3GALT5.
- Uridine-5'-Diphosphate-N-Acetyl-Alpha-D-Glucosamine + Galactosylgloboside => H+ + Uridine Diphosphate + GlcNac-Gal Globoside in the Golgi apparatus. UDP-GlcNac:Betagal Beta-1, 3-N-Acetylglucosaminyltransferase 3, Golgi Apparatus, encoded by B3GNT3.
- Uridine-5'-Diphosphate-D-Galactose + GlcNac-Gal Globoside => H+ + Uridine Diphosphate + Gal-GlcNac-Gal Globoside in the Golgi apparatus. UDP-GlcNac:Betagal Beta-1, 3-N-Acetylglucosaminyltransferase 3, Golgi Apparatus, encoded by B3GNT3.
- Galactosylgloboside + Guanosine-5'-Diphosphate-L-Fucose => H+ + GDP + Fucosyl Galactosylgloboside in the Golgi apparatus. Galactoside 2-Alpha-L-Fucosyltransferase 1 (EC 2.4.1.69), encoded by FUT1.
- Galactosylgloboside + Cytidine-5'-Monophosphate-N-Acetyl-Beta-Neuraminate => H+ + Cytidine 5'-Monophosphate + Sialyl Galactosylgloboside in the Golgi apparatus. Beta-Galactoside Alpha-2, 3-Sialyltransferase, Golgi Apparatus (EC 2.4.99.4), encoded by ST3GAL2. PMID 9266697.
- Cytidine-5'-Monophosphate-N-Acetyl-Beta-Neuraminate + Sialyl Galactosylgloboside => H+ + Sialyl-(1,3)-Sialyl-(2,6)-Galactosylgloboside + Cytidine 5'-Monophosphate in the Golgi apparatus. Alpha-N-Acetylgalactosaminide Alpha-2, 6-Sialyltransferase 2 (EC 2.4.99.7), encoded by ST6GALNAC2.
- Cytidine-5'-Monophosphate-N-Acetyl-Beta-Neuraminate + Sialyl Galactosylgloboside => H+ + Salyl-(2,3)-Sialyl-(2,6)-Galactosylgloboside + Cytidine 5'-Monophosphate in the Golgi apparatus. Alpha-N-Acetylgalactosaminide Alpha-2, 6-Sialyltransferase 2 (EC 2.4.99.7), encoded by ST6GALNAC2.
- Cytidine-5'-Monophosphate-N-Acetyl-Beta-Neuraminate + Sialyl Galactosylgloboside => H+ + Disialyl-Galactosylgloboside + Cytidine 5'-Monophosphate in the Golgi apparatus. Beta-Galactoside Alpha-2, 3-Sialyltransferase (EC 2.4.99.8), encoded by ST8SIA1. PMID 9199191.
- N-Acetyl-D-Galactosamine + Globoside => Beta-GalNac-Globoside + H2O in the Golgi apparatus. UDP-GlcNac:Betagal Beta-1, 3-N-Acetylglucosaminyltransferase 3, Golgi Apparatus, encoded by B3GNT3.
- Uridine-5'-Diphosphate-N-Acetyl-D-Galactosamine + Globoside => H+ + Uridine Diphosphate + Alpha-GalNac-Globoside in the Golgi apparatus. Globoside Alpha-1, 3-N-Acetylgalactosaminyltransferase 1 (EC 2.4.1.88), encoded by GBGT1. PMID 10506200.
- Uridine-5'-Diphosphate-D-Galactose + Trihexosyl Ceramide => H+ + Uridine Diphosphate + Gal-Gal-Gal-Glc-Cer in the Golgi apparatus. UDP-GlcNac:Betagal Beta-1, 3-N-Acetylglucosaminyltransferase 3, Golgi Apparatus, encoded by B3GNT3.
- Uridine-5'-Diphosphate-D-Galactose + Gal-Gal-Gal-Glc-Cer => H+ + Uridine Diphosphate + Gal-Gal-Gal-Gal-Glc-Cer in the Golgi apparatus. UDP-GlcNac:Betagal Beta-1, 3-N-Acetylglucosaminyltransferase 3, Golgi Apparatus, encoded by B3GNT3.
- Uridine-5'-Diphosphate-D-Galactose + Gal-Gal-Gal-Gal-Glc-Cer => H+ + Uridine Diphosphate + Gal-Gal-Gal-Gal-Gal-Glc-Cer in the Golgi apparatus. UDP-GlcNac:Betagal Beta-1, 3-N-Acetylglucosaminyltransferase 3, Golgi Apparatus, encoded by B3GNT3.
- Galactosyl Glucosyl Ceramide + Uridine-5'-Diphosphate-N-Acetyl-D-Galactosamine => H+ + Uridine Diphosphate + Gibberellin A2 in the Golgi apparatus. Beta-1, 4 N-Acetylgalactosaminyltransferase (EC 2.4.1.92), encoded by B4GALNT1. PMID 1601877, 8702839.
- Uridine-5'-Diphosphate-D-Galactose + Gibberellin A2 => H+ + Uridine Diphosphate + Gibberellin A1 in the Golgi apparatus. Beta-1, 3-Galactosyltransferase 4 (EC 2.4.1.62), encoded by B3GALT4.
- Gibberellin A1 + Cytidine-5'-Monophosphate-N-Acetyl-Beta-Neuraminate => H+ + Cytidine 5'-Monophosphate + Gm1B in the Golgi apparatus. CMP-N-Acetylneuraminate-Beta-Galactosamide-Alpha-2, 3-Sialyltransferase, Golgi Apparatus (EC 1.15.1.1), encoded by ST3GAL2. PMID 9266697.
- Cytidine-5'-Monophosphate-N-Acetyl-Beta-Neuraminate + Gm1B => H+ + Cytidine 5'-Monophosphate + N-Acetylneuraminosyl-D-Galactosyl-N-Acetyl-D-Galactosaminyl-(N-Acetylneuraminosyl)-D-Galactosyl-D-Glucosylceramide Dianion in the Golgi apparatus. Alpha-N-Acetylgalactosaminide Alpha-2, 6-Sialyltransferase 3, encoded by ST6GALNAC3 or ST6GALNAC6 or ST6GALNAC5.
- Cytidine-5'-Monophosphate-N-Acetyl-Beta-Neuraminate + N-Acetylneuraminosyl-D-Galactosyl-N-Acetyl-D-Galactosaminyl-(N-Acetylneuraminosyl)-D-Galactosyl-D-Glucosylceramide Dianion => H+ + Cytidine 5'-Monophosphate + Gt1Aalpha in the Golgi apparatus. Alpha-N-Acetylgalactosaminide Alpha-2, 6-Sialyltransferase 2 (EC 2.4.99.7), encoded by ST6GALNAC2.
- Cytidine-5'-Monophosphate-N-Acetyl-Beta-Neuraminate + Gt1Aalpha => H+ + Cytidine 5'-Monophosphate + Gq1Balpha in the Golgi apparatus. Alpha-N-Acetylgalactosaminide Alpha-2, 6-Sialyltransferase 2 (EC 2.4.99.7), encoded by ST6GALNAC2.
- Cytidine-5'-Monophosphate-N-Acetyl-Beta-Neuraminate + N-Acetylneuraminosyl-D-Galactosyl-N-Acetyl-D-Galactosaminyl-(N-Acetylneuraminosyl)-D-Galactosyl-D-Glucosylceramide Dianion => H+ + Cytidine 5'-Monophosphate + Gt1A in the Golgi apparatus. Beta-Galactoside Alpha-2, 3-Sialyltransferase (EC 2.4.99.8), encoded by ST8SIA5. PMID 9199191.
- Cytidine-5'-Monophosphate-N-Acetyl-Beta-Neuraminate + Gm1B => H+ + Cytidine 5'-Monophosphate + Gd1C in the Golgi apparatus. Beta-Galactoside Alpha-2, 3-Sialyltransferase (EC 2.4.99.8), encoded by ST8SIA5. PMID 9199191.
- Gibberellin A2 + Cytidine-5'-Monophosphate-N-Acetyl-Beta-Neuraminate => H+ + Gm2Alpha + Cytidine 5'-Monophosphate in the Golgi apparatus. Alpha-N-Acetylgalactosaminide Alpha-2, 6-Sialyltransferase 2 (EC 2.4.99.7), encoded by ST6GALNAC2.
- Uridine-5'-Diphosphate-D-Galactose + Gm2Alpha => H+ + Uridine Diphosphate + Gm1Alpha in the Golgi apparatus. UDP-GlcNac:Betagal Beta-1, 3-N-Acetylglucosaminyltransferase 3, Golgi Apparatus, encoded by B3GNT3.
- Gm1Alpha + Cytidine-5'-Monophosphate-N-Acetyl-Beta-Neuraminate => H+ + Cytidine 5'-Monophosphate + Gd1Beta in the Golgi apparatus. Alpha-N-Acetylgalactosaminide Alpha-2, 6-Sialyltransferase 2 (EC 2.4.99.7), encoded by ST6GALNAC2.
- Galactosyl Glucosyl Ceramide + Cytidine-5'-Monophosphate-N-Acetyl-Beta-Neuraminate => H+ + Cytidine 5'-Monophosphate + Alpha-N-Acetylneuraminosyl-(2->3)-Beta-D-Galactosyl-(1->4)-Beta-D-Glucosylceramide in the Golgi apparatus. Lactosylceramide Alpha-2, 3-Sialyltransferase, Golgi Apparatus (EC 2.4.99.9), encoded by ST3GAL5. PMID 9822625.
- Uridine-5'-Diphosphate-N-Acetyl-D-Galactosamine + Alpha-N-Acetylneuraminosyl-(2->3)-Beta-D-Galactosyl-(1->4)-Beta-D-Glucosylceramide => H+ + Uridine Diphosphate + N-Acetyl-Beta-D-Galactosaminyl-(1->4)-[Alpha-N-Acetylneuraminosyl-(2->3)]-Beta-D-Galactosyl-Beta-D-Glucosyl-(1<->1)-Ceramide Anion in the Golgi apparatus. Beta-1, 4 N-Acetylgalactosaminyltransferase (EC 2.4.1.92), encoded by B4GALNT1. PMID 1601877.
- Uridine-5'-Diphosphate-D-Galactose + N-Acetyl-Beta-D-Galactosaminyl-(1->4)-[Alpha-N-Acetylneuraminosyl-(2->3)]-Beta-D-Galactosyl-Beta-D-Glucosyl-(1<->1)-Ceramide Anion => H+ + Uridine Diphosphate + Ganglioside Gm1 in the Golgi apparatus. Beta-1, 3-Galactosyltransferase 4 (EC 2.4.1.62), encoded by B3GALT4.
- Ganglioside Gm1 + Cytidine-5'-Monophosphate-N-Acetyl-Beta-Neuraminate => H+ + Cytidine 5'-Monophosphate + N-Acetylneuraminosyl-D-Galactosyl-N-Acetyl-D-Galactosaminyl-(N-Acetylneuraminosyl)-D-Galactosyl-D-Glucosylceramide Dianion in the Golgi apparatus. CMP-N-Acetylneuraminate-Beta-Galactosamide-Alpha-2, 3-Sialyltransferase, Golgi Apparatus (EC 1.15.1.1), encoded by ST3GAL2. PMID 9266697.
- Cytidine-5'-Monophosphate-N-Acetyl-Beta-Neuraminate + Alpha-N-Acetylneuraminosyl-(2->3)-Beta-D-Galactosyl-(1->4)-Beta-D-Glucosylceramide => H+ + Cytidine 5'-Monophosphate + Gd3 in the Golgi apparatus. Beta-Galactoside Alpha-2, 3-Sialyltransferase (EC 2.4.99.8), encoded by ST8SIA1. PMID 9199191.
- Uridine-5'-Diphosphate-N-Acetyl-D-Galactosamine + Gd3 => H+ + Uridine Diphosphate + GalNac-Beta1->4(Neuac-Alpha2->8Neuac2->3)Gal-Beta1->4Glc-Beta1->1'Cer in the Golgi apparatus. Beta-1, 4 N-Acetylgalactosaminyltransferase (EC 2.4.1.92), encoded by B4GALNT1. PMID 1601877.
- Uridine-5'-Diphosphate-D-Galactose + GalNac-Beta1->4(Neuac-Alpha2->8Neuac2->3)Gal-Beta1->4Glc-Beta1->1'Cer => H+ + Uridine Diphosphate + Gd1B in the Golgi apparatus. Beta-1, 3-Galactosyltransferase 4 (EC 2.4.1.62), encoded by B3GALT4.
- Gd1B + Cytidine-5'-Monophosphate-N-Acetyl-Beta-Neuraminate => H+ + Cytidine 5'-Monophosphate + Gt1B in the Golgi apparatus. CMP-N-Acetylneuraminate-Beta-Galactosamide-Alpha-2, 3-Sialyltransferase, Golgi Apparatus (EC 2.4.99.4), encoded by ST3GAL2. PMID 9266697.
- Cytidine-5'-Monophosphate-N-Acetyl-Beta-Neuraminate + Gt1B => H+ + Cytidine 5'-Monophosphate + Gq1Balpha in the Golgi apparatus. Sialytransferase 7 ( (Alpha-N-Acetylneuraminyl 2, 3-Betagalactosyl-1, 3)-N-Acetyl Galactosaminide Alpha-2, 6-Sialytransferase) F, encoded by ST6GALNAC6.
- Cytidine-5'-Monophosphate-N-Acetyl-Beta-Neuraminate + Gt1B => H+ + Cytidine 5'-Monophosphate + Gq1B in the Golgi apparatus. Beta-Galactoside Alpha-2, 3-Sialyltransferase (EC 2.4.99.8), encoded by ST8SIA5. PMID 9199191.
- Acetyl Coenzyme A + Gd3 => CoA + 9-O-Acetylated Gd3 in the Golgi apparatus. Ganglioside O-Acetylation (EC 1.1.1.21), encoded by SLC33A1. for humans - seq predicted SLC transporters have been found to have O-acetylation activity on gangliosides NJ
- Cytidine-5'-Monophosphate-N-Acetyl-Beta-Neuraminate + Gd3 => H+ + Cytidine 5'-Monophosphate + Gt3 in the Golgi apparatus. Beta-Galactoside Alpha-2, 3-Sialyltransferase (EC 2.4.99.8), encoded by ST8SIA5. PMID 9199191.
- Uridine-5'-Diphosphate-N-Acetyl-D-Galactosamine + Gt3 => H+ + Uridine Diphosphate + Gt2 in the Golgi apparatus. Beta-1, 4 N-Acetylgalactosaminyltransferase (EC 2.4.1.92), encoded by B4GALNT1. PMID 1601877.
- Uridine-5'-Diphosphate-D-Galactose + Gt2 => H+ + Uridine Diphosphate + Gt1C in the Golgi apparatus. Beta-1, 3-Galactosyltransferase 4 (EC 2.4.1.62), encoded by B3GALT4.
- Gt1C + Cytidine-5'-Monophosphate-N-Acetyl-Beta-Neuraminate => H+ + Cytidine 5'-Monophosphate + Gq1C in the Golgi apparatus. Alpha-N-Acetylgalactosaminide Alpha-2, 6-Sialyltransferase 2 (EC 2.4.99.7), encoded by ST6GALNAC2.
- Cytidine-5'-Monophosphate-N-Acetyl-Beta-Neuraminate + Gq1C => H+ + Cytidine 5'-Monophosphate + Gp1C in the Golgi apparatus. Alpha-N-Acetylgalactosaminide Alpha-2, 6-Sialyltransferase 2 (EC 2.4.99.7), encoded by ST6GALNAC2.
- Cytidine-5'-Monophosphate-N-Acetyl-Beta-Neuraminate + Gq1C => H+ + Cytidine 5'-Monophosphate + Gp1C Alpha in the Golgi apparatus. Beta-Galactoside Alpha-2, 3-Sialyltransferase (EC 2.4.99.8), encoded by ST8SIA5. PMID 9199191.
- Acetyl Coenzyme A + Gt3 => CoA + 9-O-Acetylated Gt3 in the Golgi apparatus. Ganglioside O-Acetylation, encoded by SLC33A1. for humans - seq predicted SLC transporters have been found to have O-acetylation activity on gangliosides NJ
- 3'-Phosphoadenylyl Sulfate + D-Galactosyl-N-Acylsphingosine => H+ + Adenosine 3,5-Bismonophosphate + Sulfatide Galactocerebroside in the Golgi apparatus. Galactosylceramide Sulfotransferase (EC 2.8.2.11), encoded by GAL3ST1. PMID 9030544.
- Digalactosylceramide + 3'-Phosphoadenylyl Sulfate => H+ + Digalactosylceramidesulfate + Adenosine 3,5-Bismonophosphate in the Golgi apparatus. Galactosylceramide Sulfotransferase (EC 2.8.2.11), encoded by GAL3ST1. PMID 9030544.
- Acetyl Coenzyme A + Gd3 => CoA + 9-O-Acetylated Gd3 in the cytosol. Ganglioside O-Acetylation (EC 2.4.1.41), encoded by SLC33A1. for humans - seq predicted SLC transporters have been found to have O-acetylation activity on gangliosides NJ
- Acetyl Coenzyme A + Gt3 => CoA + 9-O-Acetylated Gt3 in the cytosol. Ganglioside O-Acetylation, encoded by SLC33A1. for humans - seq predicted SLC transporters have been found to have O-acetylation activity on gangliosides NJ
- H2O + Digalactosylceramide => D-Galactosyl-N-Acylsphingosine + D-Galactose in the lysosome. Galactosidase, Alpha (EC 3.2.1.22), encoded by GLA. PMID 11775551, 11828341, 15003450, 2836863.
- H2O + D-Galactosyl-N-Acylsphingosine => N-Acylsphingosine + D-Galactose in the lysosome. Galactocerebrosidase (EC 3.2.1.46), encoded by GALC. PMID 7601472.
- H2O + N-Acylsphingosine => R Total + Sphingosine in the lysosome. N-Acylsphingosine Amidohydrolase (EC 3.5.1.23), encoded by ASAH1 or ASAH1. PMID 8955159.
- D-Galactosyl-N-Acylsphingosine + 3'-Phosphoadenylyl Sulfate => Sulfatide Galactocerebroside + Adenosine 3,5-Bismonophosphate in the lysosome. Galactosylceramide Sulfotransferase (EC 2.8.2.11), encoded by GAL3ST1. KEGG R04017.
- H2O + Sulfatide Galactocerebroside => H+ + D-Galactosyl-N-Acylsphingosine + Sulfate in the lysosome. Arylsulfatase A (EC 3.1.6.8), encoded by ARSA. PMID 2562955.
- H+ + Beta-GalNac-Globoside + Uridine Diphosphate => Globoside + Uridine-5'-Diphosphate-N-Acetyl-D-Galactosamine in the lysosome. N-Acetylgalactosaminidase, Beta- (EC 3.2.2.5), no gene assigned. Beta-galactosidase B - no evidence to support this actually happens yet; added by analogy with alpha-galactosidase B (NAGAIy) NJ
- H+ + Alpha-GalNac-Globoside + Uridine Diphosphate => Globoside + Uridine-5'-Diphosphate-N-Acetyl-D-Galactosamine in the lysosome. N-Acetylgalactosaminidase, Alpha- (EC 3.2.1.49), encoded by NAGA. PMID 2174888, 2551294. Alpha-galactosidase B NJ
- H2O + (2S,3R)-2-Azaniumyl-3-Hydroxyoctadecyl Phosphate => Orthophosphate + Sphinganine in the endoplasmic reticulum. Sphingoid Base-Phosphate Phosphatase (Sphinganine 1-Phosphatase), Endoplasmic Reticulum (EC 3.1.6.4), encoded by SGPP1. PMID 12815058.
- H2O + Sphingosine 1-Phosphate => Orthophosphate + Sphingosine in the endoplasmic reticulum. Sphingoid Base-Phosphate Phosphatase (Sphinganine 1-Phosphatase), Endoplasmic Reticulum (EC 3.1.6.4), encoded by SGPP1. PMID 12815058.
- H+ + L-Serine + Palmitoyl Coenzyme A (N-C16:0 Coenzyme A) => CO2 + (2S)-1-Hydroxy-3-Oxooctadecan-2-Aminium + CoA in the cytosol. Serine C-Palmitoyltransferase (EC 2.3.1.50), encoded by SPTLC1 and SPTLC2 and SPTLC3.
- H+ + NADPH + (2S)-1-Hydroxy-3-Oxooctadecan-2-Aminium => NADP+ + Sphinganine in the cytosol. 3-Dehydrosphinganine Reductase (EC 1.1.1.102), encoded by KDSR.
- Sphinganine + R Total Coenzyme A => H+ + CoA + Dihydroceramide in the cytosol. Dihydrosphingosine N-Acyltransferase (EC 4.1.1.33), no gene assigned. CoA transfer not explicitly in rxn (accounted for in Rtotal rxn -> ARTF) NJ
- NADP+ + Dihydroceramide => H+ + NADPH + N-Acylsphingosine in the cytosol. Dihydroceramide Desaturase, encoded by DEGS1 or DEGS1 or DEGS2. PMID 9188692.
- ATP + N-Acylsphingosine => H+ + ADP + Ceramide 1-Phosphate in the cytosol. Ceramide Kinase (EC 2.7.1.138), encoded by CERK or CERK. PMID 11956206.
- H2O + Ceramide 1-Phosphate => Orthophosphate + N-Acylsphingosine in the cytosol. Phosphatidate Phosphatase (EC 3.1.3.4), encoded by PLPP1 or LPIN2 or PLPPR2 or PLPPR4 or PLPPR3 or LPIN3 or LPIN1 or PLPP2 or PLPP5 or PLPP3 or PLPP4. PMID 8403799.
- Phosphatidylcholine + N-Acylsphingosine => Diglyceride + Sphingomyelin in the cytosol. Sphingomyelin Synthase (Homo Sapiens) (EC 3.2.1.18), encoded by SGMS1. PMID 14685263.
- H2O + Sphingomyelin => R Total + Sphingosylphosphorylcholine in the cytosol. Sphingomyelin Deacylase, no gene assigned. PMID 12069827. limited details on mechanism, localization, etc. See PMID: 12069827 NJ
- H2O + Sphingosylphosphorylcholine => H+ + Choline Phosphate + Sphingosine in the cytosol. Sphingomyelinase (EC 3.2.1.18), encoded by SMPD2. PMID 12069827, 9972865. reaction details not determined - elucidated from PMID: 9972865, 12069827 NJ
- S-Adenosyl-L-Methionine + Phosphodimethylethanolamine <=> S-Adenosyl-L-Homocysteine + Choline Phosphate in the cytosol. S-Adenosyl-L-Methionine:Phosphodimethylethanolamine N-Methyltransferase (EC 2.1.1.103), no gene assigned. PMID 2403362.
- S-Adenosyl-L-Methionine + N-Methylethanolaminium Phosphate <=> 2 H+ + S-Adenosyl-L-Homocysteine + Phosphodimethylethanolamine in the cytosol. S-Adenosyl-L-Methionine:Methylethanolamine Phosphate N-Methyltransferase (EC 2.1.1.103), no gene assigned. PMID 2403362.
- ATP + Sphingosine => H+ + ADP + Sphingosine 1-Phosphate in the cytosol. Sphingosine Kinase 2 (EC 2.7.1.91), encoded by SPHK2 or SPHK1. PMID 10751414.
- Sphingosine 1-Phosphate => Ethanolamine Phosphate + Hexadecenal in the cytosol. Sphinganine-1-Phosphate Palmitaldehyde-Lyase Sphingolipid Metabolism (EC 4.1.2.27), encoded by SGPL1. PMID 11018465, 2061324, 5432798.
- H+ + NADPH + Hexadecenal => NADP+ + Hexadecanal in the cytosol. Hexadecanal:NADP+ Delta2-Oxidoreductase (EC 1.3.1.27), no gene assigned.
- H2O + Sphingosine 1-Phosphate => Orthophosphate + Sphingosine in the cytosol. Phosphatidate Phosphatase (EC 3.1.3.4), encoded by PLPP1 or LPIN2 or LPIN1 or LPIN3 or PLPP2 or PLPP3. PMID 9705349.
- H2O + Sphingomyelin => H+ + N-Acylsphingosine + Choline Phosphate in the cytosol. Sphingomyelin Phosphodiesterase (EC 3.1.4.12), encoded by SMPD3 or SMPD2 or SMPD4 or SMPD1 or ENPP7. PMID 10823942, 12885774, 37279.
- N-Acylsphingosine [extracellular space] <=> N-Acylsphingosine [cytosol]. Ceramide Diffusion, no gene assigned.
- H+ + CoA + N-Acylsphingosine => Sphingosine + Acyl Coenzyme A-Ld-Sm-Pool in the cytosol. Sphingosine N-Acyltransferase (EC 2.3.1.24), encoded by CERS4 or CERS5 or CERS2 or CERS3 or CERS6 or CERS1. PMID 17713573, 1317856, 9655376.
- Sphinganine + Acyl Coenzyme A-Ld-Sm-Pool => H+ + CoA + Dihydroceramide in the cytosol. Sphingosine N-Acyltransferase (EC 2.3.1.24), encoded by CERS4 or CERS5 or CERS2 or CERS3 or CERS6 or CERS1. PMID 16793762, 16100120, 18165233, 1317856, 9655376.
- Dihydroceramide + FAD => N-Acylsphingosine + FADH2 in the cytosol. Dihydroceramide Desaturase, encoded by DEGS1 or DEGS1 or DEGS2. PMID 9188692.
- N-Acylsphingosine + Uridine-5'-Diphosphate-Glucose => H+ + Uridine Diphosphate + D-Glucosyl-N-Acylsphingosine in the cytosol. Ceramide Glucosyltransferase (EC 2.4.1.80), encoded by UGCG. PMID 10856719.
- H2O + D-Glucosyl-N-Acylsphingosine => D-Glucose + N-Acylsphingosine in the cytosol. Glucosylceramidase (EC 3.2.1.45), encoded by GBA1 or GBA1 or GBA1 or GBA1 or GBA1. PMID 15982918.
- Oxygen + H+ + NADH + Dihydroceramide => 2 H2O + NAD+ + N-Acylsphingosine in the cytosol. RE2675, no gene assigned. PMID 10722759, 10880336, 11937514, 8449895.
- Oxygen + H+ + NADPH + Dihydroceramide => H2O + NADP+ + Phytoceramide in the cytosol. Sphingolipid C-4 Hydroxylase (Des2), encoded by DEGS2.
- H2O + H+ + Dihydroceramide <=> Sphinganine + Fatty-Acid-Ld-Sm-Pool in the cytosol. Ceramidase (EC 3.5.1.23), encoded by ACER3 or ASAH1 or ACER1 or ACER2 or ASAH2. PMID 12133002, 4475632, 5810070.
- ATP + Sphinganine => H+ + ADP + (2S,3R)-2-Azaniumyl-3-Hydroxyoctadecyl Phosphate in the cytosol. Sphingolipid Long Chain Base Kinase (Sphinganine) (EC 2.7.1.91), encoded by SPHK2 or SPHK1. PMID 10751414.
- H2O + (2S,3R)-2-Azaniumyl-3-Hydroxyoctadecyl Phosphate => Orthophosphate + Sphinganine in the cytosol. 3-Sn-Phosphatidate Phosphohydrolase Sphingolipid Metabolism (EC 3.1.3.4), encoded by PLPP1 or SGPP1 or PLPP2 or PLPP3 or SGPP2. PMID 7575445.
- (2S,3R)-2-Azaniumyl-3-Hydroxyoctadecyl Phosphate => Ethanolamine Phosphate + Hexadecanal in the endoplasmic reticulum. Sphingosine-1-Phosphate Lyase 1 (EC 4.1.2.27), encoded by SGPL1. PMID 11018465, 14570870.
- H2O + Sphingosine 1-Phosphate => H+ + Ethanolamine Phosphate + Hexadecanoate (N-C16:0) in the endoplasmic reticulum. Sphingosine-1-Phosphate Lyase (EC 4.1.2.27), encoded by SGPL1. PMID 11018465, 14570870. SGPL1 gene as per GeneCards states that hexadecanal is produced - the only way to do this and to maintain charge balance would be to have H2 gas as substrate - remarkably implausible. Due to lack of information to indicate otherwise, added water to breakdown components into ethamp and palmitate NJ
- H2O + Sphingomyelin => H+ + N-Acylsphingosine + Choline Phosphate in the lysosome. Sphingomyelin Phosphodiesterase 3, Neutral Membrane (Neutral Sphingomyelinase Ii) (EC 4.1.2.27), encoded by SMPD3 or SMPD3 or SMPD1. PMID 10823942.
- N-Acylsphingosine + Uridine-5'-Diphosphate-Glucose => H+ + D-Glucosyl-N-Acylsphingosine + Uridine Diphosphate in the endoplasmic reticulum. Ceramide Glucosyltransferase (EC 2.4.1.80), encoded by UGCG. PMID 8643456.
- D-Glucosyl-N-Acylsphingosine + Uridine-5'-Diphosphate-D-Galactose => H+ + Uridine Diphosphate + Galactosyl Glucosyl Ceramide in the endoplasmic reticulum. HMR 0765 (EC 2.4.1.-), encoded by GLT8D1 or B4GALT7 or PIGV or PIGB or POMGNT1 or B4GALT1 or UGGT2 or GALNTL5 or GALNT7 or B4GALT2 or A4GNT or B4GALT6 or PIGZ or GLT8D2 or B4GALT4 or GCNT7 or STT3A or UGGT1 or B4GALNT3 or PIGM or OGT or GBGT1 or B3GNT7 or B4GALT5 or B4GALT3 or B3GALT2 or B3GALNT2 or POGLUT1 or STT3B or B4GALNT2 or MGAT5B or B3GNT2 or B3GALT1 or FUT9 or POFUT3 or QTGAL or B3GNT4 or B3GNT5 or B3GNT8 or B3GNT3 or FUT7 or B4GALNT4 or B3GALT5 or B3GLCT or ALG1L1P or FUT4 or POFUT4 or B3GNT6 or GLT6D1 or MGAT4D or GCNT2P1 or B3GNT9 or ALG1L2. PMID 10856719.
- H2O + N-Acylsphingosine => Sphingosine + R Total in the endoplasmic reticulum. Alkaline Ceramidase 1 (Acer1) Or Alkaline Ceramidase 3 (Acer3), encoded by ACER1 or ACER3.
- H2O + Dihydroceramide => R Total + Sphinganine in the Golgi apparatus. Alkaline Ceramidase 2 (Acer2) Or Alkaline Ceramidase 3 (Acer3), encoded by ACER2 or ACER3.
- H2O + Phytoceramide => R Total + Phytosphingosine in the Golgi apparatus. Alkaline Ceramidase 3 (Acer3) Or Alkaline Ceramidase 2 (Acer2), encoded by ACER3 or ACER2.
- H2O + Phytoceramide => R Total + Phytosphingosine in the endoplasmic reticulum. Alkaline Ceramidase 3 (Acer3), encoded by ACER3.
- H2O + Ganglioside Gm1 => D-Galactose + N-Acetyl-Beta-D-Galactosaminyl-(1->4)-[Alpha-N-Acetylneuraminosyl-(2->3)]-Beta-D-Galactosyl-Beta-D-Glucosyl-(1<->1)-Ceramide Anion in the lysosome. Beta-Galactosidase, Lysosomal, encoded by (CTSA) and (GLB1) and (GALNS) and (NEU1) and (PSAP) or (CTSA) and (GLB1) and (GALNS) and (NEU1) and (GM2A) or (CTSA) and (GLB1) and (PSAP) or (CTSA) and (GLB1) and (GM2A).
- H2O + N-Acetyl-Beta-D-Galactosaminyl-(1->4)-[Alpha-N-Acetylneuraminosyl-(2->3)]-Beta-D-Galactosyl-Beta-D-Glucosyl-(1<->1)-Ceramide Anion => N-Acetyl-D-Galactosamine + Alpha-N-Acetylneuraminosyl-(2->3)-Beta-D-Galactosyl-(1->4)-Beta-D-Glucosylceramide in the lysosome. Hexosaminidase A, Lysosomal, encoded by HEXA and HEXB and GM2A.
- H2O + Alpha-N-Acetylneuraminosyl-(2->3)-Beta-D-Galactosyl-(1->4)-Beta-D-Glucosylceramide => N-Acetylneuraminate + Galactosyl Glucosyl Ceramide in the lysosome. Sialidase, Lysosomal (Neu1), encoded by GLB1 and NEU1 and CTSA and GALNS.
- H2O + Galactosyl Glucosyl Ceramide => D-Galactose + D-Glucosyl-N-Acylsphingosine in the lysosome. Beta-Galactosidase (EC 3.2.1.23), encoded by (CTSA and GLB1 and GALNS and NEU1) or (CTSA and GLB1). PMID 11550799, 1755850, 1794986, 1953646, 2111707, 3143362, 39554, 7213753, 7575473, 8985184, 9020182, 9054950.
- H2O + D-Glucosyl-N-Acylsphingosine => N-Acylsphingosine + D-Glucose in the lysosome. Glucosylceramidase (EC 3.2.1.45), encoded by GBA1 or GBA1 or GBA1 or GBA1 or GBA1. PMID 11933202, 12667141.
- H2O + Gibberellin A1 => D-Galactose + Gibberellin A2 in the lysosome. Beta-Galactosidase, Lysosomal, encoded by (CTSA) and (GLB1) and (GALNS) and (NEU1) and (PSAP) or (CTSA) and (GLB1) and (GALNS) and (NEU1) and (GM2A) or (CTSA) and (GLB1) and (PSAP) or (CTSA) and (GLB1) and (GM2A).
- H2O + Gibberellin A2 => N-Acetyl-D-Galactosamine + Galactosyl Glucosyl Ceramide in the lysosome. Hexosaminidase A;Lysosomal Or Hexosaminidase B;Lysosomal, encoded by (HEXA and HEXB and GM2A) or (HEXB and GM2A).
- H2O + Gd1B => D-Galactose + GalNac-Beta1->4(Neuac-Alpha2->8Neuac2->3)Gal-Beta1->4Glc-Beta1->1'Cer in the lysosome. Beta-Galactosidase, Lysosomal, encoded by GLB1.
- H2O + GalNac-Beta1->4(Neuac-Alpha2->8Neuac2->3)Gal-Beta1->4Glc-Beta1->1'Cer => N-Acetyl-D-Galactosamine + Gd3 in the lysosome. Hexosaminidase A, Lysosomal, encoded by HEXA and HEXB.
- H2O + Trihexosyl Ceramide => D-Galactose + Galactosyl Glucosyl Ceramide in the lysosome. Alpha-Galactosidase, Lysosomal, encoded by GLA and PSAP.
- H2O + N-Acetylneuraminosyl-D-Galactosyl-N-Acetyl-D-Galactosaminyl-(N-Acetylneuraminosyl)-D-Galactosyl-D-Glucosylceramide Dianion => N-Acetylneuraminate + Ganglioside Gm1 in the cytosol. Sialidase, Cytosol (Neu2), encoded by NEU2.
- H2O + Ganglioside Gm1 => N-Acetylneuraminate + Gibberellin A1 in the cytosol. Sialidase, Cytosol (Neu2), encoded by NEU2.
- H2O + Gt1B => N-Acetylneuraminate + Gd1B in the cytosol. Sialidase, Cytosol (Neu2), encoded by NEU2.
- H2O + Gd1B => N-Acetylneuraminate + Ganglioside Gm1 in the cytosol. Sialidase, Cytosol (Neu2), encoded by NEU2.
- H2O + N-Acetyl-Beta-D-Galactosaminyl-(1->4)-[Alpha-N-Acetylneuraminosyl-(2->3)]-Beta-D-Galactosyl-Beta-D-Glucosyl-(1<->1)-Ceramide Anion => N-Acetylneuraminate + Gibberellin A2 in the cytosol. Sialidase, Cytosol (Neu2), encoded by NEU2.
- H2O + Gd1C => N-Acetylneuraminate + Gm1B in the extracellular space. Sialidase, Plasma Membrane (Neu3), no gene assigned.
- H2O + Gm1B => N-Acetylneuraminate + Gibberellin A1 in the extracellular space. Sialidase, Plasma Membrane (Neu3), encoded by NEU3.
- H2O + N-Acetylneuraminosyl-D-Galactosyl-N-Acetyl-D-Galactosaminyl-(N-Acetylneuraminosyl)-D-Galactosyl-D-Glucosylceramide Dianion => N-Acetylneuraminate + Ganglioside Gm1 in the extracellular space. Sialidase, Plasma Membrane (Neu3), encoded by NEU3.
- H2O + Gq1B => N-Acetylneuraminate + Gt1B in the extracellular space. Sialidase, Plasma Membrane (Neu3), encoded by NEU3.
- H2O + Gt1B => N-Acetylneuraminate + Gd1B in the extracellular space. Sialidase, Plasma Membrane (Neu3), encoded by NEU3.
- H2O + Gd1B => N-Acetylneuraminate + Ganglioside Gm1 in the extracellular space. Sialidase, Plasma Membrane (Neu3), encoded by NEU3.
- H2O + GalNac-Beta1->4(Neuac-Alpha2->8Neuac2->3)Gal-Beta1->4Glc-Beta1->1'Cer => N-Acetylneuraminate + N-Acetyl-Beta-D-Galactosaminyl-(1->4)-[Alpha-N-Acetylneuraminosyl-(2->3)]-Beta-D-Galactosyl-Beta-D-Glucosyl-(1<->1)-Ceramide Anion in the extracellular space. Sialidase, Plasma Membrane (Neu3), encoded by NEU3.
- H2O + N-Acetyl-Beta-D-Galactosaminyl-(1->4)-[Alpha-N-Acetylneuraminosyl-(2->3)]-Beta-D-Galactosyl-Beta-D-Glucosyl-(1<->1)-Ceramide Anion => N-Acetyl-D-Galactosamine + Alpha-N-Acetylneuraminosyl-(2->3)-Beta-D-Galactosyl-(1->4)-Beta-D-Glucosylceramide in the extracellular space. Hexosaminidase A, Plasma Membrane, encoded by HEXA and HEXB and GM2A.
- H2O + Alpha-N-Acetylneuraminosyl-(2->3)-Beta-D-Galactosyl-(1->4)-Beta-D-Glucosylceramide => N-Acetylneuraminate + Galactosyl Glucosyl Ceramide in the extracellular space. Sialidase, Plasma Membrane (Neu3), encoded by NEU3.
- H2O + Galactosyl Glucosyl Ceramide => D-Galactose + D-Glucosyl-N-Acylsphingosine in the extracellular space. Beta-Galactosidase, Plasma Membrane, encoded by GLB1.
- H2O + D-Glucosyl-N-Acylsphingosine => D-Glucose + N-Acylsphingosine in the extracellular space. Beta-Glucosidase, Plasma Membrane (Gba2), encoded by GBA2.
- Phosphatidylcholine + N-Acylsphingosine => Diglyceride + Sphingomyelin in the extracellular space. Sphingomyelin Synthase 2, encoded by SGMS2.
- Alpha-N-Acetylneuraminosyl-(2->3)-Beta-D-Galactosyl-(1->4)-Beta-D-Glucosylceramide + Cytidine-5'-Monophosphate-N-Acetyl-Beta-Neuraminate => H+ + Cytidine 5'-Monophosphate + Gd3 in the extracellular space. Alpha-N-Acetylneuraminate Alpha-2, 8-Sialyltransferase, encoded by ST8SIA4.
- H2O + Gd3 => N-Acetylneuraminate + Alpha-N-Acetylneuraminosyl-(2->3)-Beta-D-Galactosyl-(1->4)-Beta-D-Glucosylceramide in the extracellular space. Sialidase, Plasma Membrane (Neu3), encoded by NEU3.
- H2O + N-Acetylneuraminosyl-D-Galactosyl-N-Acetyl-D-Galactosaminyl-(N-Acetylneuraminosyl)-D-Galactosyl-D-Glucosylceramide Dianion => N-Acetylneuraminate + Ganglioside Gm1 in the nucleus. Sialidase, Nucleus (Neu3 Or Neu1), encoded by NEU3 or NEU1.
- ATP + Phytosphingosine => H+ + ADP + Phytosphingosine-1-Phosphate in the cytosol. Sphingosine Kinase 1, encoded by SPHK1.
- Phytosphingosine-1-Phosphate => Ethanolamine Phosphate + 2-Hydroxyhexadecanal in the cytosol. Sphingosine-1-Phosphate Lyase 1 (Phytosphingosine-1-Phosphate, Cytosol), no gene assigned.
- ATP + Sphingosine => H+ + ADP + Sphingosine 1-Phosphate in the nucleus. Sphingosine Kinase 2, encoded by SPHK2.
- ATP + Sphinganine => H+ + ADP + (2S,3R)-2-Azaniumyl-3-Hydroxyoctadecyl Phosphate in the nucleus. Sphingosine Kinase 2, encoded by SPHK2.
- H2O + H+ + Phytoceramide-Pool => Fatty-Acid-Ld-Sm-Pool + Phytosphingosine in the cytosol. Phytoceramide Amidohydrolase (EC 3.5.1.23), encoded by ACER3 or ASAH1 or ACER1 or ACER2 or ASAH2. PMID 11356846. KEGG R06528.
- N-Acylsphingosine + Cytidine-5'-Diphosphatecholine <=> H+ + Cytidine 5'-Monophosphate + Sphingomyelin in the endoplasmic reticulum. Ceramide Cholinephosphotransferase (EC 2.7.8.3), no gene assigned. PMID 10856719, 13610834.
- H2O + Sphingosine 1-Phosphate => Orthophosphate + Sphingosine in the extracellular space. Phosphatidate Phosphatase (EC 3.1.3.4), encoded by PLPP1. PMID 9705349.
- H2O + N-Acetylneuraminyl-Galactosylceramide => H+ + N-Acetylneuraminate + D-Galactosyl-N-Acylsphingosine in the lysosome. Acylneuraminyl Hydrolase (EC 3.2.1.18), encoded by NEU2 or TICRR or NEU3 or NEU4 or NEU1. KEGG R04018.
- H2O + Sphingomyelin => H+ + N-Acylsphingosine + Choline Phosphate in the Golgi apparatus. Sphingomyelin Phosphodiesterase 3, Neutral Membrane (Neutral Sphingomyelinase Ii) (EC 4.1.2.27), encoded by SMPD3 or SMPD3 or ENPP7 or SMPD4.
- N-Acylsphingosine + Phosphatidylcholine => Sphingomyelin + Diglyceride in the Golgi apparatus. Sphingomyelin Synthase 1 Or Sphingomyelin Synthase 2, encoded by SGMS2 or SGMS1.
- N-Acylsphingosine + Phosphatidylcholine => Diglyceride + Sphingomyelin in the nucleus. Sphingomyelin Synthase, no gene assigned.
- H2O + Sphingomyelin => H+ + N-Acylsphingosine + Choline Phosphate in the nucleus. Neutral Sphingomyelinase, encoded by SMPD3.

Genes: KDSR, A4GALT, ARSA, ASAH1, B3GALNT1, B3GALT4, B3GALT5, B3GNT3, CERK, DEGS1, DEGS2, FUT1, GAL3ST1, GALC, B4GALNT1, SLC33A1, GBA1, GBGT1, GLA, CTSA, GLB1, GALNS, NEU1, NAGA, SGPP1, SPTLC1, SPTLC2, SPTLC3, SGPL1, ST3GAL2, ST3GAL5, SPHK2, SPHK1, SMPD3, ENPP7, SMPD4, SMPD1, SMPD2, SGMS1, ST6GALNAC2, ST6GALNAC3, ST6GALNAC6, ST6GALNAC5, ST8SIA1, ST8SIA5, UGCG, PLPP1, PLPP2, PLPP3, SGPP2, ACER1, ACER3, ACER2, PSAP, GM2A, GBA2, HEXA, HEXB, NEU2, NEU3, SGMS2, ST8SIA4, ASAH2, CERS4, CERS5, CERS2, CERS3, CERS6, CERS1, GLT8D1, B4GALT7, PIGV, PIGB, POMGNT1, B4GALT1, UGGT2, GALNTL5, GALNT7, B4GALT2, A4GNT, B4GALT6, PIGZ, GLT8D2, B4GALT4, GCNT7, STT3A, UGGT1, B4GALNT3, PIGM, OGT, B3GNT7, B4GALT5, B4GALT3, B3GALT2, B3GALNT2, POGLUT1, STT3B, B4GALNT2, MGAT5B, B3GNT2, B3GALT1, FUT9, POFUT3, QTGAL, B3GNT4, B3GNT5, B3GNT8, FUT7, B4GALNT4, B3GLCT, ALG1L1P, FUT4, POFUT4, B3GNT6, GLT6D1, MGAT4D, GCNT2P1, B3GNT9, ALG1L2, LPIN2, PLPPR2, PLPPR4, PLPPR3, LPIN3, LPIN1, PLPP5, PLPP4, TICRR, NEU4